One subsystem of Peptostreptococcus_stomatis_DSM_17678 (opencobra/cobratoolbox), a genome-scale metabolic model of Peptostreptococcus stomatis DSM 17678: 10 reactions and 5 genes.

1. Amylomaltase (maltotriose), EC 2.4.1.25
   Maltose + maltotriose => D-glucose + Maltotetraose  (cytosol)
   Genes: g.2602.peg.130

2. Maltose phosphorylase
   Maltose + hydrogenphosphate <=> beta D-Glucose 1-phosphate + D-glucose  (cytosol)
   Genes: g.2602.peg.1569 and g.2602.peg.1569

3. alpha,alpha-Trehalose:orthophosphate beta-D-glucosyltransferase
   hydrogenphosphate + Trehalose <=> beta D-Glucose 1-phosphate + D-glucose  (cytosol)
   Genes: g.2602.peg.1569 and g.2602.peg.1569

4. Amylomaltase (maltotetraose), EC 2.4.1.25
   Maltose + Maltotetraose => D-glucose + maltopentaose  (cytosol)
   Genes: g.2602.peg.130

5. Amylomaltase (maltopentaose), EC 2.4.1.25
   Maltose + maltopentaose => D-glucose + Maltohexaose  (cytosol)
   Genes: g.2602.peg.130

6. Amylomaltase (maltohexaose), EC 2.4.1.25
   Maltose + Maltohexaose => D-glucose + maltoheptaose  (cytosol)
   Genes: g.2602.peg.130

7. glycogen synthase (ADPGlc), EC 2.4.1.21
   ADP alpha-D-glucoside(2-) => ADP + Glycogen + proton  (cytosol)
   Genes: g.2602.peg.531

8. glycogen phosphorylase
   Glycogen + hydrogenphosphate => D-Glucose 1-phosphate  (cytosol)
   Genes: g.2602.peg.873

9. 3 phospho D glyceroyl phosphate alpha D glucose 1 phosphate 6 phosphotransferase
   3-Phospho-D-glyceroyl phosphate + D-Glucose 1-phosphate <=> 3-Phospho-D-glycerate + Alpha-D-Glucose 1,6-bisphosphate  (cytosol)
   Genes: g.2602.peg.481

10. maltose-6-phosphate hydrolase
   Water + Maltose 6-phosphate => D-Glucose 6-phosphate + D-glucose  (cytosol)

Genes: g.2602.peg.130, g.2602.peg.481, g.2602.peg.873, g.2602.peg.531, g.2602.peg.1569

Subsystem: Starch and sucrose metabolism